One subsystem of M_xanthus_model_V5_4 (BondonMickael/M_xanthus-E_coli-Predation), a genome-scale metabolic model of an organism or community that the file does not name: 17 reactions and 88 genes.
The model file names no subsystems; reactions are grouped by the subsystem or pathway that their identifiers have in BiGG, VMH, KEGG or MetaCyc, so a group may be only a fragment of its pathway.

- H2O + NAD + 4-Oxobutanoate <-> 2 H+ + NADH + Succinate in the cytosol. Succinate-semialdehyde:NAD+ oxidoreductase (EC 1.2.1.24, 1.2.1.16), encoded by MXAN_0607.
- 2 ATP + CO2 + H2O + NH3 -> 2 ADP + Carbamoylphosphate + 3 H+ + Phosphate in the cytosol. Carbon-dioxide:ammonia ligase (ADP-forming,carbamate-phosphorylating) [c] (EC 6.3.4.16), encoded by MXAN_1096.
- L-Alanine + H2O + NAD <-> H+ + NADH + NH3 + Pyruvate in the cytosol. L-Alanine:NAD+ oxidoreductase (deaminating) (EC 1.4.1.1), encoded by MXAN_4146.
- 1-Pyrroline-5-carboxylate + 2 H2O + NADP <-> L-Glutamate + H+ + NADPH in the cytosol. (S)-1-pyrroline-5-carboxylate:NADP+ oxidoreductase [c] (EC 1.5.1.12), encoded by MXAN_5891.
- L-Glutamate + H2O + NAD <-> 2-Oxoglutarate + H+ + NADH + NH3 in the cytosol. L-Glutamate:NAD+ oxidoreductase (deaminating) (EC 1.4.1.2, 1.4.1.3, 1.4.1.4), encoded by MXAN_5873 and MXAN_4327.
- L-Glutamate + H2O + NADP <-> 2-Oxoglutarate + H+ + NADPH + NH3 in the cytosol. L-Glutamate:NADP+ oxidoreductase (deaminating) (EC 1.4.1.3, 1.4.1.4), encoded by (MXAN_5873 and MXAN_4327) or (MXAN_5336 and MXAN_3918) or (MXAN_1287 and MXAN_3408 and MXAN_6895 and MXAN_3138 and MXAN_1306 and MXAN_0045 and MXAN_2716 and MXAN_4924 and MXAN_6872 and MXAN_5494 and MXAN_0549 and MXAN_5384 and MXAN_1840 and MXAN_4549 and MXAN_3242 and MXAN_4056 and MXAN_5334 and MXAN_3291 and MXAN_7086 and MXAN_6683 and MXAN_5701 and MXAN_0334 and MXAN_4120 and MXAN_1732 and MXAN_1034 and MXAN_5819 and MXAN_3353 and MXAN_6362 and MXAN_0477 and MXAN_2108 and MXAN_5036 and MXAN_3917 and MXAN_0417 and MXAN_6668 and MXAN_1380 and MXAN_0814 and MXAN_0170 and MXAN_7029 and MXAN_2741 and MXAN_0619 and MXAN_5278 and MXAN_6548 and MXAN_3664 and MXAN_4154 and MXAN_0193 and MXAN_2531 and MXAN_2623 and MXAN_4255 and MXAN_1704 and MXAN_5576 and MXAN_5133 and MXAN_6788 and MXAN_1877 and MXAN_3832 and MXAN_0884 and MXAN_2761 and MXAN_3968).
- 2-Oxoglutarate + L-Aspartate <-> L-Glutamate + Oxaloacetate in the cytosol. L-Aspartate:2-oxoglutarate aminotransferase (EC 2.6.1.1), encoded by (MXAN_3386 and MXAN_1407 and MXAN_1123 and MXAN_1746 and MXAN_0556 and MXAN_1600 and MXAN_0531 and MXAN_3751) or MXAN_0212.
- ATP + L-Glutamate + NH3 -> ADP + L-Glutamine + H+ + Phosphate in the cytosol. L-Glutamate:ammonia ligase (ADP-forming) (EC 6.3.1.2), encoded by MXAN_0912 or MXAN_5630.
- L-Aspartate + ATP + L-Glutamine + H2O -> AMP + L-Asparagine + L-Glutamate + H+ + PPi in the cytosol. L-aspartate:L-glutamine amido-ligase (AMP-forming) (EC 6.3.5.4), encoded by MXAN_0301.
- L-Asparagine + H2O -> L-Aspartate + NH3 in the cytosol. L-Asparagine amidohydrolase (EC 3.5.1.1, 3.5.1.38), encoded by MXAN_5198.
- L-Aspartate + H2O + O2 -> H2O2 + NH3 + Oxaloacetate in the cytosol. L-Aspartic acid:oxygen oxidoreductase (deaminating) (EC 1.4.3.16, 1.4.3.2), encoded by MXAN_4629.
- L-Aspartate + ATP + Citrulline <-> AMP + L-Argininosuccinate + H+ + PPi in the cytosol. L-Citrulline:L-aspartate ligase (AMP-forming) (EC 6.3.4.5), encoded by MXAN_5108.
- L-Argininosuccinate <-> L-Arginine + Fumarate in the cytosol. 2-(Nomega-L-arginino)succinate arginine-lyase (fumarate-forming) [c] (EC 4.3.2.1), encoded by MXAN_5107.
- L-Aspartate -> Fumarate + NH3 in the cytosol. L-Aspartate ammonia-lyase (EC 4.3.1.1, 3.5.1.38), encoded by MXAN_0939 and MXAN_3401.
- 2 L-Glutamate + NADP <-> 2-Oxoglutarate + L-Glutamine + H+ + NADPH in the cytosol. L-Glutamate:NADP+ oxidoreductase (transaminating) (EC 1.4.1.13), encoded by MXAN_1287 and MXAN_3408 and MXAN_6895 and MXAN_3138 and MXAN_1306 and MXAN_0045 and MXAN_2716 and MXAN_4924 and MXAN_6872 and MXAN_5494 and MXAN_0549 and MXAN_5384 and MXAN_1840 and MXAN_4549 and MXAN_3242 and MXAN_4056 and MXAN_5334 and MXAN_3291 and MXAN_7086 and MXAN_6683 and MXAN_3918 and MXAN_5701 and MXAN_0334 and MXAN_4120 and MXAN_1732 and MXAN_1034 and MXAN_5819 and MXAN_3353 and MXAN_6362 and MXAN_0477 and MXAN_2108 and MXAN_5036 and MXAN_3917 and MXAN_0417 and MXAN_6668 and MXAN_1380 and MXAN_0814 and MXAN_0170 and MXAN_7029 and MXAN_5336 and MXAN_2741 and MXAN_0619 and MXAN_5278 and MXAN_6548 and MXAN_3664 and MXAN_4154 and MXAN_0193 and MXAN_2531 and MXAN_2623 and MXAN_4255 and MXAN_1704 and MXAN_5576 and MXAN_5133 and MXAN_6788 and MXAN_1877 and MXAN_3832 and MXAN_0884 and MXAN_2761 and MXAN_3968.
- D-fructose-6-phosphate + L-Glutamine -> D-Glucosamine phosphate + L-Glutamate in the cytosol. L-glutamine:D-fructose-6-phosphate isomerase (deaminating) [c] (EC 2.6.1.16), encoded by MXAN_1386 and MXAN_0501.
- L-Glutamine + H2O -> L-Glutamate + NH3 in the cytosol. L-Glutamine amidohydrolase (EC 6.3.5.4, 3.5.1.2, 3.5.1.38, 6.3.5.5), encoded by MXAN_3512 and MXAN_3388 and MXAN_6851.

Subsystem: Alanine, aspartate and glutamate metabolism